1680.0 (lanl/friendlyNets): genome-scale metabolic model of Bifidobacterium adolescentis
File 1680.0.xml in the GitHub repository lanl/friendlyNets.

The model has 844 reactions, 810 metabolites and 558 genes. Metabolites by compartment: cytosol 742, extracellular space 68.
The model file names no subsystems; reactions are grouped by the subsystem or pathway that their identifiers have in BiGG, VMH, KEGG or MetaCyc, so a group may be only a fragment of its pathway.

Subsystems (reactions, genes):
- Reactions with no subsystem: 183, 166
- Transport: 78, 96
- Exchange and demand reactions: 71, 0
- Purine metabolism: 49, 34
- Pyrimidine metabolism: 40, 23
- Fatty acid biosynthesis: 24, 6
- Glycine, serine and threonine metabolism: 22, 24
- Phenylalanine, tyrosine and tryptophan biosynthesis: 18, 15
- Arginine and proline metabolism: 17, 12
- Alanine, aspartate and glutamate metabolism: 16, 21
- Nicotinate and nicotinamide metabolism: 14, 12
- Porphyrin and chlorophyll metabolism: 14, 1
- Folate biosynthesis: 13, 7
- Terpenoid backbone biosynthesis: 13, 7
- Cysteine and methionine metabolism: 13, 11
- Starch and sucrose metabolism: 12, 19
- Lysine biosynthesis: 12, 9
- Galactose metabolism: 12, 13
- Pantothenate and CoA biosynthesis: 11, 8
- Valine, leucine and isoleucine biosynthesis: 11, 10
- Glycolysis / Gluconeogenesis: 11, 14
- Pentose phosphate pathway: 11, 13
- Ubiquinone and other terpenoid-quinone biosynthesis: 11, 4
- Histidine metabolism: 10, 9
- Pentose and glucuronate interconversions: 9, 8
- Amino sugar and nucleotide sugar metabolism: 9, 6
- Peptidoglycan biosynthesis: 8, 7
- One carbon pool by folate: 8, 6
- Vitamin B6 metabolism: 7, 6
- Citrate cycle (TCA cycle): 6, 5
- Thiamine metabolism: 6, 6
- Glycerophospholipid metabolism: 5, 2
- Propanoate metabolism: 5, 6
- superpathway of chorismate metabolism: 4, 2
- Valine, leucine and isoleucine degradation: 4, 2
- Riboflavin metabolism: 4, 2
- Streptomycin biosynthesis: 3, 3
- Carbon fixation in photosynthetic organisms: 3, 3
- Biotin metabolism: 3, 1
- D-Glutamine and D-glutamate metabolism: 3, 3
- Glyoxylate and dicarboxylate metabolism: 3, 1
- 6-hydroxymethyl-dihydropterin diphosphate biosynthesis II (Methanocaldococcus): 3, 0
- ubiquinol-8 biosynthesis (eukaryotic): 3, 0
- glycine biosynthesis II: 3, 0
- Taurine and hypotaurine metabolism: 2, 2
- Inositol phosphate metabolism: 2, 1
- Phenylalanine metabolism: 2, 6
- Methane metabolism: 2, 2
- Pyruvate metabolism: 2, 2
- Lipoic acid metabolism: 2, 1
- Nitrogen metabolism: 2, 1
- Fructose and mannose metabolism: 2, 1
- D-Alanine metabolism: 2, 3
- long-chain fatty acid activation: 2, 4
- thiazole biosynthesis II (aerobic bacteria): 2, 2
- L-methionine biosynthesis I: 2, 0
- S-adenosyl-L-methionine cycle I: 1, 1
- (aminomethyl)phosphonate degradation: 1, 1
- sporopollenin precursors biosynthesis: 1, 1
- Fatty Acid Degradation: 1, 1
- L-lysine biosynthesis I: 1, 1
- glycerol degradation I: 1, 1
- Aminoacyl-tRNA biosynthesis: 1, 1
- glycerol degradation V: 1, 1
- Glutathione metabolism: 1, 3
- heterolactic fermentation: 1, 2
- ATP biosynthesis: 1, 8
- Butanoate metabolism: 1, 4
- Biosynthesis of unsaturated fatty acids: 1, 1
- Sulfur metabolism: 1, 1
- enterobacterial common antigen biosynthesis: 1, 1
- aerobic respiration I (cytochrome c): 1, 2
- Fatty acid elongation: 1, 1
- Benzoate degradation: 1, 3
- Glycerolipid metabolism: 1, 2
- Aminobenzoate degradation: 1, 2
- superpathway of histidine, purine, and pyrimidine biosynthesis: 1, 1
- superpathway of purine nucleotides de novo biosynthesis II: 1, 1
- pentose phosphate pathway (oxidative branch) I: 1, 1
- base-degraded thiamine salvage: 1, 2
- pyruvate fermentation to acetate and lactate I: 1, 1
- methylerythritol phosphate pathway I: 1, 1
- glucosylglycerate biosynthesis I: 1, 1
- glycogen degradation I: 1, 1
- Lysine degradation: 1, 0
- Tryptophan metabolism: 1, 0
- L-lysine degradation VII: 1, 0
- poly(ribitol phosphate) wall teichoic acid biosynthesis I (B. subtilis): 1, 0
- rubber biosynthesis: 1, 0
- Tyrosine metabolism: 1, 0
- L-cysteine degradation II: 1, 0

Biomass reaction biomass: 0.00719528 Siroheme + 0.00719528 Calomide + 0.0251172 Phosphatidylglycerol dioctadecanoyl + 0.00309563 Stearoyllipoteichoic acid (n=24), linked, unsubstituted + 0.00719528 Sulfate + 0.00309563 Stearoyllipoteichoic acid (n=24), linked, glucose substituted + 0.0251172 phosphatidylethanolamine dioctadecanoyl + 0.00719528 Heme + 0.00719528 Putrescine + 0.0251172 Stearoylcardiolipin (B. subtilis) + 0.00719528 Spermidine + 0.00309563 Stearoyllipoteichoic acid (n=24), linked, N-acetyl-D-glucosamine + 0.00309563 tcam + 0.00719528 Ca2+ + 0.00719528 GSH + 0.00309563 Stearoyllipoteichoic acid (n=24), linked, D-alanine substituted + 0.00719528 2-Demethylmenaquinone 8 + 0.0116907 dGTP + 0.00719528 S-Adenosyl-L-methionine + 0.409331 Glycine + 0.176189 L-Phenylalanine + RNA transcription + Protein biosynthesis + 0.161028 L-Proline + 0.00719528 Mn2+ + 0.00719528 Tetrahydrofolate + 0.00719528 FAD + 0.0544956 L-Tryptophan + 0.0151845 TTP + 0.0424026 GTP + 0.00309563 glycerol teichoic acid (n=45), linked, unsubstituted + 0.11104 L-Tyrosine + 0.186842 L-Threonine + 0.267561 L-Alanine + 0.0261242 CTP + 0.261005 L-Glutamine + 41.2914 ATP + 0.00719528 NADP + 0.056954 L-Cysteine + 0.00719528 Fe2+ + 0.00719528 BIOT + 0.193398 L-Arginine + 0.34746 L-Leucine + 0.00719528 UDP-N-acetylglucosamine + 0.00719528 CoA + 0.00719528 ACP + 0.148326 L-Aspartate + 0.00719528 TPP + 0.00309563 glycerol teichoic acid (n=45), linked, D-ala substituted + 0.00719528 Mg + 0.00309563 Bactoprenyl diphosphate + 0.00719528 NAD + DNA replication + 0.261005 L-Glutamate + 0.00309563 Peptidoglycan polymer (n subunits) + 0.0151845 dATP + 0.00719528 FMN + 0.00719528 K+ + 0.216753 L-Serine + 0.00719528 Zn2+ + 0.00719528 Menaquinone 8 + 0.307716 L-Valine + 0.148326 L-Asparagine + 41.257 H+ + 0.0819482 L-Histidine + 0.113498 L-Methionine + 0.00719528 Cl- + 0.0116907 dCTP + 0.00719528 Riboflavin + 0.270429 L-Isoleucine + 0.0282247 UTP + 0.00719528 5-Methyltetrahydrofolate + 0.00719528 fe3 + 0.323695 L-Lysine + 0.00719528 10-Formyltetrahydrofolate + 0.00309563 glycerol teichoic acid (n=45), linked, glucose substituted + 0.00719528 Ubiquinone-8 + 0.00719528 Co2+ + 0.00719528 Cu2+ + 0.00719528 Pyridoxal phosphate => 0.00719528 Cobinamide + 0.00719528 Dimethylbenzimidazole + Biomass + 41.2498 Phosphate + 0.00719528 apo-ACP + 41.257 ADP + 0.0123825 Peptidoglycan polymer (n-1 subunits) + 45.354 H2O + 0.184897 PPi